Glycerolipid metabolism in an organism or community that the file does not name
Subsystem of MYb176 (Mvgnu/glyclact), a genome-scale metabolic model of an organism or community that the file does not name. It holds 3 reactions and 6 genes.
The model file names no subsystems; reactions are grouped by the subsystem or pathway that their identifiers have in BiGG, VMH, KEGG or MetaCyc, so a group may be only a fragment of its pathway.

reaction | equation | compartment | EC | gene rule | PMID
Alcohol dehydrogenase  glycerol  NADP | D-Glyceraldehyde + H+ + NADPH <-> Glycerol + NADP+ | cytosol | 1.1.1.2, 1.1.1.21, 1.1.1.372, 1.1.1.72 | GAPJFNCP_03020 or GAPJFNCP_03491 or GAPJFNCP_04059 | -
Dihydroxyacetone kinase | ATP + Dihydroxyacetone -> ADP + Dihydroxyacetone phosphate + H+ | cytosol | 2.7.1.29 | GAPJFNCP_02347 or GAPJFNCP_02821 | -
D-Glyceraldehyde dehydrogenase | D-Glyceraldehyde + H2O + NAD+ -> (R)-Glycerate + 2 H+ + NADH | cytosol | 1.2.1.3 | GAPJFNCP_02940 | -